Rectum.out.p_ctg.gfa.seq.fa.len.circular.fa.122 (ParkinsonLab/ChickenGIT_modeling): oleate biosynthesis IV (anaerobic)
Organism: an organism or community that the file does not name
45 reactions and 5 genes.

- H+ + NADH + (2E)-Dodecenoyl-[acp] → NAD + Dodecanoyl-ACP in the cytosol. Dodecanoyl-[acyl-carrier protein]:malonyl-CoA C-acyltransferase(decarboxylating, oxoacyl- and enoyl-reducing) (EC 2.3.1.85, 2.3.1.86), encoded by Rectum_out_p_ctg_gfa_seq_fa_len_circular_1064524_1063010 or Rectum_out_p_ctg_gfa_seq_fa_len_circular_327623_328285 or Rectum_out_p_ctg_gfa_seq_fa_len_circular_334841_335593.
- H+ + Dodecanoyl-ACP + Malonyl-acyl-carrierprotein- → CO2 + 3-oxotetradecanoyl-acp + ACP in the cytosol. dodecanoyl-[acyl-carrier-protein]:malonyl-[acyl-carrier-protein] C-acyltransferase (decarboxylating) (EC 2.3.1.179, 2.3.1.41), encoded by Rectum_out_p_ctg_gfa_seq_fa_len_circular_1064524_1063010 or Rectum_out_p_ctg_gfa_seq_fa_len_circular_325554_326378 or Rectum_out_p_ctg_gfa_seq_fa_len_circular_327623_328285 or Rectum_out_p_ctg_gfa_seq_fa_len_circular_328509_329732.
- (R)-3-Hydroxybutanoyl-[acyl-carrier protein] → H2O + But-2-enoyl-[acyl-carrier protein] in the cytosol. (3R)-3-Hydroxybutanoyl-[acyl-carrier-protein] hydro-lyase (EC 4.2.1.59, 4.2.1.58, 4.2.1.60, 4.2.1.61), no gene assigned.
- H+ + NADH + But-2-enoyl-[acyl-carrier protein] → NAD + Butyryl-ACP in the cytosol. Butyryl-[acyl-carrier protein]:malonyl-CoA C-acyltransferase(decarboxylating, oxoacyl- and enoyl-reducing) (EC 2.3.1.85, 2.3.1.86), encoded by Rectum_out_p_ctg_gfa_seq_fa_len_circular_1064524_1063010 or Rectum_out_p_ctg_gfa_seq_fa_len_circular_327623_328285 or Rectum_out_p_ctg_gfa_seq_fa_len_circular_334841_335593.
- H+ + Butyryl-ACP + Malonyl-acyl-carrierprotein- → CO2 + 3-Oxohexanoyl-[acp] + ACP in the cytosol. butyryl-[acyl-carrier protein]:malonyl-[acyl-carrier-protein] C-acyltransferase (decarboxylating) (EC 2.3.1.179, 2.3.1.41), encoded by Rectum_out_p_ctg_gfa_seq_fa_len_circular_1064524_1063010 or Rectum_out_p_ctg_gfa_seq_fa_len_circular_325554_326378 or Rectum_out_p_ctg_gfa_seq_fa_len_circular_327623_328285 or Rectum_out_p_ctg_gfa_seq_fa_len_circular_328509_329732.
- (R)-3-Hydroxyacyl-[acyl-carrier protein] ⇌ H2O + But-2-enoyl-[acyl-carrier protein] in the cytosol. 3-hydroxyacyl-[acyl-carrier-protein] dehydratase (n-C4:0) (EC 4.2.1.59, 4.2.1.58, 4.2.1.60, 4.2.1.61), no gene assigned.
- D-3-Hydroxyhexanoyl-[acp] ⇌ H2O + (2E)-Hexenoyl-[acp] in the cytosol. (3R)-3-Hydroxybutanoyl-[acyl-carrier-protein] hydro-lyase (EC 2.3.1.85, 2.3.1.86), encoded by Rectum_out_p_ctg_gfa_seq_fa_len_circular_1064524_1063010 or Rectum_out_p_ctg_gfa_seq_fa_len_circular_327623_328285.
- H+ + NADH + (2E)-Hexenoyl-[acp] → NAD + Hexanoyl-ACP in the cytosol. Hexanoyl-[acyl-carrier protein]:malonyl-CoA C-acyltransferase(decarboxylating, oxoacyl- and enoyl-reducing) (EC 2.3.1.85, 2.3.1.86), encoded by Rectum_out_p_ctg_gfa_seq_fa_len_circular_1064524_1063010 or Rectum_out_p_ctg_gfa_seq_fa_len_circular_327623_328285 or Rectum_out_p_ctg_gfa_seq_fa_len_circular_334841_335593.
- H+ + Hexanoyl-ACP + Malonyl-acyl-carrierprotein- → CO2 + 3-oxooctanoyl-acp + ACP in the cytosol. hexanoyl-[acyl-carrier protein]:malonyl-[acyl-carrier-protein] C-acyltransferase (decarboxylating) (EC 2.3.1.179, 2.3.1.41), encoded by Rectum_out_p_ctg_gfa_seq_fa_len_circular_1064524_1063010 or Rectum_out_p_ctg_gfa_seq_fa_len_circular_325554_326378 or Rectum_out_p_ctg_gfa_seq_fa_len_circular_327623_328285 or Rectum_out_p_ctg_gfa_seq_fa_len_circular_328509_329732.
- R-3-hydroxypalmitoyl-acyl-carrierprotein- ⇌ H2O + (2E)-Hexadecenoyl-[acp] in the cytosol. (3R)-3-Hydroxypalmitoyl-[acyl-carrier-protein] hydro-lyase (EC 2.3.1.85, 2.3.1.86), encoded by Rectum_out_p_ctg_gfa_seq_fa_len_circular_1064524_1063010 or Rectum_out_p_ctg_gfa_seq_fa_len_circular_327623_328285.
- H+ + NADH + (2E)-Hexadecenoyl-[acp] → NAD + hexadecanoyl-acp in the cytosol. Hexadecanoyl-[acyl-carrier protein]:malonyl-CoA C-acyltransferase(decarboxylating, oxoacyl- and enoyl-reducing) (EC 2.3.1.85, 2.3.1.86), encoded by Rectum_out_p_ctg_gfa_seq_fa_len_circular_1064524_1063010 or Rectum_out_p_ctg_gfa_seq_fa_len_circular_327623_328285 or Rectum_out_p_ctg_gfa_seq_fa_len_circular_334841_335593.
- H+ + NADH + (2E)-Hexadecenoyl-[acp] → NAD + Palmitoyl-ACP in the cytosol. trans hexadecenoyl-[acp] reductase (EC 1.3.1.9), encoded by Rectum_out_p_ctg_gfa_seq_fa_len_circular_334841_335593.
- H+ + Malonyl-acyl-carrierprotein- + Palmitoyl-ACP → CO2 + ACP + 3-Oxooctadecanoyl-[acyl-carrier protein] in the cytosol. 3-oxoacyl-[acyl-carrier-protein] synthase (n-C18:0) (EC 2.3.1.179, 2.3.1.41), encoded by Rectum_out_p_ctg_gfa_seq_fa_len_circular_328509_329732.
- (R)-3-Hydroxydecanoyl-[acyl-carrier protein] ⇌ H2O + (2E)-Decenoyl-[acp] in the cytosol. (3R)-3-Hydroxybutanoyl-[acyl-carrier-protein] hydro-lyase (EC 2.3.1.85, 2.3.1.86), encoded by Rectum_out_p_ctg_gfa_seq_fa_len_circular_1064524_1063010 or Rectum_out_p_ctg_gfa_seq_fa_len_circular_327623_328285.
- H+ + NADH + (2E)-Decenoyl-[acp] → NAD + Decanoyl-ACP in the cytosol. Decanoyl-[acyl-carrier protein]:malonyl-CoA C-acyltransferase(decarboxylating, oxoacyl- and enoyl-reducing) (EC 2.3.1.85, 2.3.1.86), encoded by Rectum_out_p_ctg_gfa_seq_fa_len_circular_1064524_1063010 or Rectum_out_p_ctg_gfa_seq_fa_len_circular_327623_328285 or Rectum_out_p_ctg_gfa_seq_fa_len_circular_334841_335593.
- H+ + Decanoyl-ACP + Malonyl-acyl-carrierprotein- → CO2 + 3-oxododecanoyl-acp + ACP in the cytosol. Decanoyl-[acyl-carrier protein]:malonyl-[acyl-carrier-protein] C-acyltransferase (decarboxylating) (EC 2.3.1.179, 2.3.1.41), encoded by Rectum_out_p_ctg_gfa_seq_fa_len_circular_1064524_1063010 or Rectum_out_p_ctg_gfa_seq_fa_len_circular_325554_326378 or Rectum_out_p_ctg_gfa_seq_fa_len_circular_327623_328285 or Rectum_out_p_ctg_gfa_seq_fa_len_circular_328509_329732.
- (R)-3-Hydroxyoctanoyl-[acyl-carrier protein] → H2O + (2E)-Octenoyl-[acp] in the cytosol. (3R)-3-Hydroxybutanoyl-[acyl-carrier-protein] hydro-lyase (EC 2.3.1.85, 2.3.1.86), encoded by Rectum_out_p_ctg_gfa_seq_fa_len_circular_1064524_1063010 or Rectum_out_p_ctg_gfa_seq_fa_len_circular_327623_328285.
- H+ + NADH + (2E)-Octenoyl-[acp] → NAD + Octanoyl-ACP in the cytosol. Octanoyl-[acyl-carrier protein]:malonyl-CoA C-acyltransferase(decarboxylating, oxoacyl- and enoyl-reducing) (EC 2.3.1.85, 2.3.1.86), encoded by Rectum_out_p_ctg_gfa_seq_fa_len_circular_1064524_1063010 or Rectum_out_p_ctg_gfa_seq_fa_len_circular_327623_328285 or Rectum_out_p_ctg_gfa_seq_fa_len_circular_334841_335593.
- H+ + Octanoyl-ACP + Malonyl-acyl-carrierprotein- → CO2 + 3-oxodecanoyl-acp + ACP in the cytosol. Octanoyl-[acyl-carrier protein]:malonyl-[acyl-carrier-protein] C-acyltransferase (decarboxylating) (EC 2.3.1.179, 2.3.1.41), encoded by Rectum_out_p_ctg_gfa_seq_fa_len_circular_1064524_1063010 or Rectum_out_p_ctg_gfa_seq_fa_len_circular_325554_326378 or Rectum_out_p_ctg_gfa_seq_fa_len_circular_327623_328285 or Rectum_out_p_ctg_gfa_seq_fa_len_circular_328509_329732.
- HMA ⇌ H2O + (2E)-Tetradecenoyl-[acp] in the cytosol. (3R)-3-Hydroxypalmitoyl-[acyl-carrier-protein] hydro-lyase (EC 2.3.1.85, 2.3.1.86), encoded by Rectum_out_p_ctg_gfa_seq_fa_len_circular_1064524_1063010 or Rectum_out_p_ctg_gfa_seq_fa_len_circular_327623_328285.
- H+ + NADH + (2E)-Tetradecenoyl-[acp] → NAD + Myristoyl-ACP in the cytosol. Tetradecanoyl-[acyl-carrier protein]:malonyl-CoA C-acyltransferase(decarboxylating, oxoacyl- and enoyl-reducing) (EC 2.3.1.85, 2.3.1.86), encoded by Rectum_out_p_ctg_gfa_seq_fa_len_circular_1064524_1063010 or Rectum_out_p_ctg_gfa_seq_fa_len_circular_327623_328285 or Rectum_out_p_ctg_gfa_seq_fa_len_circular_334841_335593.
- H+ + Myristoyl-ACP + Malonyl-acyl-carrierprotein- → CO2 + 3-oxohexadecanoyl-acp + ACP in the cytosol. Tetradecanoyl-[acyl-carrier protein]:malonyl-[acyl-carrier-protein] C-acyltransferase (decarboxylating) (EC 2.3.1.179, 2.3.1.41), encoded by Rectum_out_p_ctg_gfa_seq_fa_len_circular_1064524_1063010 or Rectum_out_p_ctg_gfa_seq_fa_len_circular_325554_326378 or Rectum_out_p_ctg_gfa_seq_fa_len_circular_327623_328285 or Rectum_out_p_ctg_gfa_seq_fa_len_circular_328509_329732.
- H+ + NADH + trans-2,3-Dehydroacyl-[acyl-carrier protein] → NAD + Acyl-[acyl-carrier protein] in the cytosol. acyl-[acyl-carrier-protein]:NAD+ oxidoreductase (EC 1.3.1.9), encoded by Rectum_out_p_ctg_gfa_seq_fa_len_circular_334841_335593.
- R-3-hydroxypalmitoyl-acyl-carrierprotein- ⇌ H2O + 2-Hexadecenoyl-[acyl-carrier protein] in the cytosol. (3R)-3-Hydroxypalmitoyl-[acyl-carrier protein] hydro-lyase (EC 4.2.1.59, 4.2.1.58, 4.2.1.60, 4.2.1.61), no gene assigned.
- H+ + NADH + (2E)-Octadecenoyl-[acp] → NAD + Stearoyl-[acyl-carrier protein] in the cytosol. rxn07579 (EC 1.3.1.9), encoded by Rectum_out_p_ctg_gfa_seq_fa_len_circular_334841_335593.
- (R)-3-hydroxy-cis-dodec-5-enoyl-[acyl-carrier protein] → H2O + trans-3-cis-5-dodecenoyl-[acyl-carrier protein] in the cytosol. 3-hydroxyacyl-[acyl-carrier-protein] dehydratase (n-C12:1) (EC 4.2.1.59, 4.2.1.58, 4.2.1.60, 4.2.1.61), no gene assigned.
- H+ + NADH + trans-3-cis-5-dodecenoyl-[acyl-carrier protein] ⇌ NAD + cis-dodec-5-enoyl-[acyl-carrier protein] in the cytosol. enoyl-[acyl-carrier-protein] reductase (NADH) (n-C12:1) (EC 1.3.1.9), encoded by Rectum_out_p_ctg_gfa_seq_fa_len_circular_334841_335593.
- H+ + Malonyl-acyl-carrierprotein- + cis-dodec-5-enoyl-[acyl-carrier protein] → CO2 + ACP + 3-oxo-cis-myristol-7-eoyl-[acyl-carrier protein] in the cytosol. 3-oxoacyl-[acyl-carrier-protein] synthase (n-C14:1) (EC 2.3.1.179, 2.3.1.41), encoded by Rectum_out_p_ctg_gfa_seq_fa_len_circular_328509_329732.
- (R)-3-hydroxy-cis-myristol-7-eoyl-[acyl-carrier protein] → H2O + trans-3-cis-7-myristoleoyl-[acyl-carrier protein] in the cytosol. 3-hydroxyacyl-[acyl-carrier-protein] dehydratase (n-C14:1) (EC 4.2.1.59, 4.2.1.58, 4.2.1.60, 4.2.1.61), no gene assigned.
- H+ + NADH + trans-3-cis-7-myristoleoyl-[acyl-carrier protein] ⇌ NAD + Tetradecenoyl-ACP in the cytosol. enoyl-[acyl-carrier-protein] reductase (NADH) (n-C14:1) (EC 1.3.1.9), encoded by Rectum_out_p_ctg_gfa_seq_fa_len_circular_334841_335593.
- H+ + Malonyl-acyl-carrierprotein- + Tetradecenoyl-ACP → CO2 + ACP + 3-oxo-cis-palm-9-eoyl-[acyl-carrier protein] in the cytosol. 3-oxoacyl-[acyl-carrier-protein] synthase (n-C16:1) (EC 2.3.1.179, 2.3.1.41), encoded by Rectum_out_p_ctg_gfa_seq_fa_len_circular_328509_329732.
- (R)-3-hydroxy-cis-palm-9-eoyl-[acyl-carrier protein] → H2O + trans-3-cis-9-palmitoleoyl-[acyl-carrier protein] in the cytosol. 3-hydroxyacyl-[acyl-carrier-protein] dehydratase (n-C16:1) (EC 4.2.1.59, 4.2.1.58, 4.2.1.60, 4.2.1.61), no gene assigned.
- H+ + NADH + trans-3-cis-9-palmitoleoyl-[acyl-carrier protein] ⇌ NAD + Hexadecenoyl-ACP in the cytosol. enoyl-[acyl-carrier-protein] reductase (NADH) (n-C16:1) (EC 1.3.1.9), encoded by Rectum_out_p_ctg_gfa_seq_fa_len_circular_334841_335593.
- H+ + Malonyl-acyl-carrierprotein- + Hexadecenoyl-ACP → CO2 + ACP + 3-oxo-cis-vacc-11-enoyl-[acyl-carrier protein] in the cytosol. 3-oxoacyl-[acyl-carrier-protein] synthase (n-C18:1) (EC 2.3.1.179, 2.3.1.41), encoded by Rectum_out_p_ctg_gfa_seq_fa_len_circular_328509_329732.
- R-3-Hydroxyoctadecanoyl-acyl-carrierprotein- → H2O + trans-octadec-2-enoyl-[acyl-carrier protein] in the cytosol. 3-hydroxyacyl-[acyl-carrier-protein] dehydratase (n-C18:0) (EC 4.2.1.59, 4.2.1.58, 4.2.1.60, 4.2.1.61), no gene assigned.
- (R)-3-hydroxy-cis-vacc-11-enoyl-[acyl-carrier protein] → H2O + trans-3-cis-11-vacceoyl-[acyl-carrier protein] in the cytosol. 3-hydroxyacyl-[acyl-carrier-protein] dehydratase (n-C18:1) (EC 4.2.1.59, 4.2.1.58, 4.2.1.60, 4.2.1.61), no gene assigned.
- H+ + NADH + trans-3-cis-11-vacceoyl-[acyl-carrier protein] ⇌ NAD + Octadecenoyl-ACP in the cytosol. enoyl-[acyl-carrier-protein] reductase (NADH) (n-C18:1) (EC 1.3.1.9), encoded by Rectum_out_p_ctg_gfa_seq_fa_len_circular_334841_335593.
- H+ + Malonyl-acyl-carrierprotein- + cis-dec-3-enoyl-[acyl-carrier protein] → CO2 + ACP + 3-oxo-cis-dodec-5-enoyl-[acyl-carrier protein] in the cytosol. 3-oxoacyl-[acyl-carrier-protein] synthase (n-C12:1) (EC 2.3.1.179, 2.3.1.41), encoded by Rectum_out_p_ctg_gfa_seq_fa_len_circular_328509_329732.
- 12 H+ + 8 NADPH + 4 Malonyl-acyl-carrierprotein- + Iso-C6:0 ACP → 4 H2O + 8 NADP + 4 CO2 + 4 ACP + Iso-C14:0 ACP in the cytosol. b-ketoacyl synthetase (Iso-C14:0) (EC 2.3.1.179, 2.3.1.41), encoded by Rectum_out_p_ctg_gfa_seq_fa_len_circular_328509_329732.
- 12 H+ + 8 NADPH + 4 Malonyl-acyl-carrierprotein- + Iso-C7:0 ACP → 4 H2O + 8 NADP + 4 CO2 + 4 ACP + iso-C15:0 ACP in the cytosol. b-ketoacyl synthetase (Iso-C15:0) (EC 2.3.1.179, 2.3.1.41), encoded by Rectum_out_p_ctg_gfa_seq_fa_len_circular_328509_329732.
- 15 H+ + 10 NADPH + 5 Malonyl-acyl-carrierprotein- + Fatty Acid (n-C5:0 ACP) → 5 H2O + 10 NADP + 5 CO2 + 5 ACP + pentadecanoyl-ACP (n-C15:0ACP) in the cytosol. b-ketoacyl synthetase (C15:0) (EC 2.3.1.179, 2.3.1.41), encoded by Rectum_out_p_ctg_gfa_seq_fa_len_circular_328509_329732.
- 15 H+ + 10 NADPH + 5 Malonyl-acyl-carrierprotein- + Iso-C6:0 ACP → 5 H2O + 10 NADP + 5 CO2 + 5 ACP + Iso-C16:0 ACP in the cytosol. b-ketoacyl synthetase (Iso-C16:0) (EC 2.3.1.179, 2.3.1.41), encoded by Rectum_out_p_ctg_gfa_seq_fa_len_circular_328509_329732.
- 18 H+ + 12 NADPH + 6 Malonyl-acyl-carrierprotein- + Fatty Acid (n-C5:0 ACP) → 6 H2O + 12 NADP + 6 CO2 + 6 ACP + heptadecanoyl-ACP (n-C17:0ACP) in the cytosol. b-ketoacyl synthetase (C17:0) (EC 2.3.1.179, 2.3.1.41), encoded by Rectum_out_p_ctg_gfa_seq_fa_len_circular_328509_329732.
- H+ + Malonyl-acyl-carrierprotein- → CO2 + Acetyl-ACP in the cytosol. MALONYL-ACPDECARBOX-RXN (EC 2.3.1.179, 2.3.1.41), encoded by Rectum_out_p_ctg_gfa_seq_fa_len_circular_328509_329732.
- H+ + Malonyl-acyl-carrierprotein- + Acetyl-ACP → CO2 + Acetoacetyl-ACP + ACP in the cytosol. Acyl-[acyl-carrier-protein]:malonyl-[acyl-carrier-protein] C-acyltransferase (decarboxylating) (EC 2.3.1.179, 2.3.1.41), encoded by Rectum_out_p_ctg_gfa_seq_fa_len_circular_1064524_1063010 or Rectum_out_p_ctg_gfa_seq_fa_len_circular_325554_326378 or Rectum_out_p_ctg_gfa_seq_fa_len_circular_327623_328285 or Rectum_out_p_ctg_gfa_seq_fa_len_circular_328509_329732.

Genes: Rectum_out_p_ctg_gfa_seq_fa_len_circular_1064524_1063010, Rectum_out_p_ctg_gfa_seq_fa_len_circular_327623_328285, Rectum_out_p_ctg_gfa_seq_fa_len_circular_334841_335593, Rectum_out_p_ctg_gfa_seq_fa_len_circular_325554_326378, Rectum_out_p_ctg_gfa_seq_fa_len_circular_328509_329732